Transport in Bacteroides uniformis CL03T12C37
Subsystem of 997890.6 (emmamglass/PATHGENN), a genome-scale metabolic model of Bacteroides uniformis CL03T12C37. It holds 34 reactions.
The model file names no subsystems; reactions are grouped by the subsystem or pathway that their identifiers have in BiGG, VMH, KEGG or MetaCyc, so a group may be only a fragment of its pathway.

reaction | equation | compartment | EC | gene rule | PMID
cobalt (Co+2) transport via diffusion (extracellular to periplasm) | Co2+ [extracellular] → Co2+ [cytosol] | several | - | - | -
L-histidine transport via diffusion (extracellular to periplasm) | L-Histidine [extracellular] → L-Histidine [cytosol] | several | - | - | -
L-proline transport via diffusion (extracellular to periplasm) | L-Proline [extracellular] → L-Proline [cytosol] | several | - | - | -
Nicotinamide Transport | Nicotinamide [extracellular] → Nicotinamide [cytosol] | several | - | - | -
L-leucine transport via diffusion (extracellular to periplasm) | L-Leucine [extracellular] → L-Leucine [cytosol] | several | - | - | -
L-isoleucine transport via diffusion (extracellular to periplasm) | L-Isoleucine [extracellular] → L-Isoleucine [cytosol] | several | - | - | -
L-cysteine transport via diffusion (extracellular to periplasm) | L-Cysteine [extracellular] → L-Cysteine [cytosol] | several | - | - | -
Trans-Rxnbwi-115362.Ce.Maizeexp.Val_Val | L-Valine [extracellular] → L-Valine [cytosol] | several | - | - | -
Potassium uptake | K+ [extracellular] → K+ [cytosol] | several | 1.A.1.-.- | - | -
Riboflavin permease | Riboflavin [extracellular] → Riboflavin [cytosol] | several | - | - | -
manganese transport in via permease (no H+) | Mn2+ [extracellular] → Mn2+ [cytosol] | several | - | - | -
L-Leucine Transport In Via Sodium Symport | L-Leucine [extracellular] + Na+ [extracellular] → Na+ [cytosol] + L-Leucine [cytosol] | several | - | - | -
TRANS-RXN0-240.cp | BIOT [extracellular] → BIOT [cytosol] | several | - | - | -
Hypoxanthine transport (periplasm) | HYXN [extracellular] → HYXN [cytosol] | several | - | - | -
tryptophan uptake | L-Tryptophan [extracellular] → L-Tryptophan [cytosol] | several | - | - | -
phosphate transport via diffusion (extracellular to periplasm) | Phosphate [extracellular] → Phosphate [cytosol] | several | - | - | -
L-methionine transport via diffusion (extracellular to periplasm) | L-Methionine [extracellular] → L-Methionine [cytosol] | several | - | - | -
magnesium transport in/out via permease (no H+) | Mg [extracellular] → Mg [cytosol] | several | 1.A.35.-.- | - | -
Folate Transport (Plasma Membrane) | Folate [extracellular] → Folate [cytosol] | several | - | - | -
calcium (Ca+2) transport via diffusion (extracellular to periplasm) | Ca2+ [extracellular] → Ca2+ [cytosol] | several | - | - | -
L-arginine transport via diffusion (extracellular to periplasm) | L-Arginine [extracellular] → L-Arginine [cytosol] | several | - | - | -
Vitamin B6 Transport (Plasma Membrane) | Pyridoxol [extracellular] → Pyridoxol [cytosol] | several | - | - | -
L-lysine transport via diffusion (extracellular to periplasm) | L-Lysine [extracellular] → L-Lysine [cytosol] | several | - | - | -
chloride (Cl-1) transport via diffusion (extracellular to periplasm) | Cl- [extracellular] → Cl- [cytosol] | several | - | - | -
L-tyrosine transport via diffusion (extracellular to periplasm) | L-Tyrosine [extracellular] → L-Tyrosine [cytosol] | several | - | - | -
Trans-Rxnavi-26433.Ce.Brachyexp.2-Deoxyribose_2-Deoxyribose | Thyminose [extracellular] → Thyminose [cytosol] | several | - | - | -
L-serine transport via diffusion (extracellular to periplasm) | L-Serine [extracellular] → L-Serine [cytosol] | several | - | - | -
L-phenylalanine transport via diffusion (extracellular to periplasm) | L-Phenylalanine [extracellular] → L-Phenylalanine [cytosol] | several | - | - | -
L-threonine transport via diffusion (extracellular to periplasm) | L-Threonine [extracellular] → L-Threonine [cytosol] | several | - | - | -
Trans-Rxnbwi-115362.Ce.Maizeexp.Asn_Asn | L-Asparagine [extracellular] → L-Asparagine [cytosol] | several | - | - | -
aspartate-glutamate peroxisomal shuttle | L-Glutamate [extracellular] + L-Aspartate [extracellular] → L-Glutamate [cytosol] + L-Aspartate [cytosol] | several | - | - | -
glucose transport via diffusion (extracellular to periplasm) | D-Glucose [extracellular] → D-Glucose [cytosol] | several | - | - | -
L-glutamine transport via diffusion (extracellular to periplasm) | L-Glutamine [extracellular] → L-Glutamine [cytosol] | several | - | - | -
Trans-Rxnbwi-115362.Ce.Maizeexp.Gly_Gly | Glycine [extracellular] → Glycine [cytosol] | several | - | - | -